One subsystem of Chlamydophila_pneumoniae_AR39_SEED_model (yw595/SEED), a genome-scale metabolic model of Chlamydia pneumoniae AR39: 3 reactions and 3 genes.
The model file names no subsystems; reactions are grouped by the subsystem or pathway that their identifiers have in BiGG, VMH, KEGG or MetaCyc, so a group may be only a fragment of its pathway.

reaction | equation | compartment | EC | gene rule | PMID
UDP-N-acetylmuramate:L-alanine ligase (ADP-forming) | ATP + L-Alanine + UDP-MurNAc → ADP + Phosphate + H+ + UDP-N-acetylmuramoyl-L-alanine | cytosol | 6.3.2.8 | peg.922 | -
UDP-N-acetylmuramoyl-L-alanine:D-glutamate ligase(ADP-forming) | ATP + D-Glutamate + UDP-N-acetylmuramoyl-L-alanine → ADP + Phosphate + H+ + UDP-N-acetylmuramoyl-L-alanyl-D-glutamate | cytosol | 6.3.2.9 | peg.926 | -
L-Glutamate racemase | L-Glutamate ⇌ D-Glutamate | cytosol | 5.1.1.3 | GAPFILLING | -

Subsystem: D-Glutamine and D-glutamate metabolism